One subsystem of genome-scale metabolic model for Pseudomonas aeruginosa PAO1 (medeirosfilho1/Integration-paeruginosa), a genome-scale metabolic model of Pseudomonas aeruginosa PAO1: 16 reactions and 28 genes.

1. L-Phenylalanine:2-oxoglutarate aminotransferase, EC 2.6.1.1, 2.6.1.5, 2.6.1.57
   L-Glutamate + Phenylpyruvate ⇌ 2-Oxoglutarate + L-Phenylalanine  (cytosol)
   Genes: (phhC [PA0870]) or (PA2531) or (PA3139) or (hisC2 [PA3165]) or (hisC1 [PA4447])
   Note: PROTEIN_ASSOCIATION: HisC2 or PA2531 or HisC1 or PhhC or PA3139
PROTEIN_CLASS: 2.6.1.9|2.6.1.57
SOURCE: iMO1056|Opt208964
DGR: 0
DGR_ERROR: 2
KEGG: R00694
METACYC: PHEAMINOTRANS-RXN.c|RXN-10814.c
BIGG: ARO9_1|PHETA1
IMO1056: PHETA1
KEGG_PATHWAY: Phenylalanine metabolism|Phenylalanine, tyrosine and tryptophan biosynthesis|Tropane, piperidine and pyridine alkaloid biosynthesis
METACYC_PATHWAY: ALL-CHORISMATE-PWY|ANAPHENOXI-PWY|AROMATIC-COMPOUNDS-DEGRADATION|Amino-Acid-Biosynthesis|Amino-Acid-Degradation|BENZCOA-PWY|Biosynthesis|COMPLETE-ARO-PWY|Degradation|IND-AMINO-ACID-SYN|PHENYLALANINE-DEG|PH

2. L-Phenylalanine,tetrahydrobiopterin:oxygen oxidoreductase, EC 1.14.16.1
   O2 + L-Phenylalanine + Tetrahydrobiopterin → H2O + L-Tyrosine + Dihydrobiopterin  (cytosol)
   Genes: phhA [PA0872]
   Note: PROTEIN_ASSOCIATION: PhhA
PROTEIN_CLASS: 1.14.16.1
SOURCE: Opt208964
DGR: -91.28
DGR_ERROR: 1.9
KEGG: R01795
METACYC: null
BIGG: PHE4MO|PHETHPTOX
IMO1056: null
KEGG_PATHWAY: Phenylalanine metabolism|Phenylalanine, tyrosine and tryptophan biosynthesis
METACYC_PATHWAY: null
MODELSEED_PATHWAY: Scenario:Aromatic amino acid degradation/Phenylalanine to Tyrosine;Scenario:Aromatic amino acid degradation/Homoprotocatechuate to Pyruvate and Succinate semialdehyde;Scenario:Aromatic amino acid degradation/Tyrosine to Tyramine
REFERENCES: null

3. 4a-hydroxytetrahydrobiopterin hydro-lyase, EC 4.2.1.96
   H2O + Dihydrobiopterin ⇌ 4a-Hydroxytetrahydrobiopterin  (cytosol)
   Genes: phhB [PA0871]
   Note: PROTEIN_ASSOCIATION: PhhB
PROTEIN_CLASS: 4.2.1.96
SOURCE: iMO1056|Opt208964
DGR: 0.37
DGR_ERROR: 3.35
KEGG: R04734
METACYC: null
BIGG: 4AHD2
IMO1056: 4AHD2
KEGG_PATHWAY: null
METACYC_PATHWAY: null
MODELSEED_PATHWAY: Scenario:Pterin biosynthesis/GTP to Tetrahydrobiopterin;Scenario:Pterin biosynthesis/Dihydrobiopterin to Tetrahydrobiopterin
REFERENCES: null

4. 4a-hydroxytetrahydrobiopterin dehydratase, EC 4.2.1.96
   H2O + Dihydrobiopterin ⇌ (6R)-6-(L-erythro-1,2-Dihydroxypropyl)-5,6,7,8-tetrahydro-4a-hydroypterin  (cytosol)
   Genes: phhB [PA0871]
   Note: PROTEIN_ASSOCIATION: PhhB
PROTEIN_CLASS: 4.2.1.96
SOURCE: iMO1056
DGR: -92.45
DGR_ERROR: 2.76
KEGG: null
METACYC: null
BIGG: 4AHD|HTHBPD
IMO1056: 4AHD
KEGG_PATHWAY: null
METACYC_PATHWAY: null
MODELSEED_PATHWAY: null
REFERENCES: null

5. L-phenylalanine,tetrahydrobiopterin:oxygen, EC 1.14.16.1
   O2 + L-Phenylalanine + Tetrahydrobiopterin → L-Tyrosine + 4a-Hydroxytetrahydrobiopterin  (cytosol)
   Genes: phhA [PA0872]
   Note: PROTEIN_ASSOCIATION: PhhA
PROTEIN_CLASS: 1.14.16.1
SOURCE: iMO1056|Opt208964
DGR: -91.65
DGR_ERROR: 3.35
KEGG: R07211
METACYC: null
BIGG: PHE4MOi3
IMO1056: PHE4MOi3
KEGG_PATHWAY: null
METACYC_PATHWAY: null
MODELSEED_PATHWAY: Scenario:Pterin biosynthesis/GTP to Tetrahydrobiopterin;Scenario:Pterin biosynthesis/Dihydrobiopterin to Tetrahydrobiopterin
REFERENCES: null

6. L-Phenylalanine ammonia-lyase, EC 4.3.1.24, 4.3.1.25, 4.3.1.5
   NH3 + L-Phenylalanine → (E)-Cinnamate  (cytosol)
   Genes: PA5093
   Note: PROTEIN_ASSOCIATION: PA5093
PROTEIN_CLASS: 4.3.1.24|4.3.1.25
SOURCE: Curation
DGR: -0.19
DGR_ERROR: 0.89
KEGG: R00697
METACYC: 4.3.1.25-RXN.c|PHENYLALANINE-AMMONIA-LYASE-RXN.c
BIGG: null
IMO1056: null
KEGG_PATHWAY: Phenylalanine metabolism|Phenylpropanoid biosynthesis
METACYC_PATHWAY: ALKALOIDS-SYN|AROMATIC-COMPOUNDS-BIOSYN|BENZENOID-SYN|Benzoate-Biosynthesis|Biosynthesis|CINNAMATE-SYN|Cell-Structure-Biosynthesis|Metabolic-Clusters|N-CONTAINING-SECONDARY-CMPD-SYN|PHENYLPROPANOID-SYN|PLANT-CELL-STRUCTURE|POLYKETIDE-SYN|PWY-1121|PWY-5883|PWY-6432|PWY-6443|PWY-6444|PWY-6446|PWY-6457|PWY1F-467|SEC

7. D-Amino acid dehydrogenase, EC 1.4.99.1
   H2O + FAD + D-Alanine → NH3 + Pyruvate + FADH2  (cytosol)
   Genes: dadA [PA5304]
   Note: PROTEIN_ASSOCIATION: DadA
PROTEIN_CLASS: 1.4.99.1
SOURCE: iMO1056|Opt208964
DGR: -0.63
DGR_ERROR: 1.99
KEGG: null
METACYC: null
BIGG: DAAD
IMO1056: DAAD
KEGG_PATHWAY: null
METACYC_PATHWAY: null
MODELSEED_PATHWAY: null
REFERENCES: null

8. Phenethylamine:oxygen oxidoreductase (deaminating), EC 1.4.3.21, 1.4.3.4, 1.4.3.6
   H2O + O2 + Phenethylamine → NH3 + H2O2 + alpha-Tolualdehyde  (cytosol)
   Genes: PA0421
   Note: PROTEIN_ASSOCIATION: PA0421
PROTEIN_CLASS: 1.4.3.4
SOURCE: Curation
DGR: -24.02
DGR_ERROR: 1.04
KEGG: R02613
METACYC: AMINEPHEN-RXN
BIGG: null
IMO1056: null
KEGG_PATHWAY: Phenylethylamine degradation
METACYC_PATHWAY: null
MODELSEED_PATHWAY: null
REFERENCES: null

9. Phenylacetaldehyde:NAD+ oxidoreductase, EC 1.2.1.39, 1.2.1.5
   H2O + NAD + alpha-Tolualdehyde ⇌ NADH + H+ + PACT  (cytosol)
   Genes: PA4073
   Note: PROTEIN_ASSOCIATION: PA4073
PROTEIN_CLASS: 1.2.1.39
SOURCE: Opt208964
DGR: -9.8
DGR_ERROR: 1.18
KEGG: R02536
METACYC: PHENDEHYD-RXN.c
BIGG: null
IMO1056: null
KEGG_PATHWAY: Phenylalanine metabolism|Styrene degradation
METACYC_PATHWAY: 2PHENDEG-PWY|AMINE-DEG|ANAPHENOXI-PWY|AROMATIC-COMPOUNDS-DEGRADATION|Amino-Acid-Degradation|BENZCOA-PWY|Degradation|PHENYLALANINE-DEG|PWY-6071|PWY-6318|PWY-6534|PWY-6941|Phenolic-Compounds-Degradation|Phenylethylamine-Degradation
MODELSEED_PATHWAY: Scenario:Aromatic Amin Catabolism/Octopamine to Homoprotocatechuate;Scenario:Aromatic Amin Catabolism/Tyramine to Ho

10. Phenylacetate:CoA ligase, EC 6.2.1.30
   ATP + CoA + PACT → PPi + AMP + Phenylacetyl-CoA  (cytosol)
   Genes: PA2557
   Note: PROTEIN_ASSOCIATION: PA2557
PROTEIN_CLASS: 6.2.1.30
SOURCE: Curation
DGR: -21.55
DGR_ERROR: 1.23
KEGG: R02539
METACYC: RXN-10819.c
BIGG: PACCOALr
IMO1056: null
KEGG_PATHWAY: Phenylacetate degradation I (aerobic)
METACYC_PATHWAY: null
MODELSEED_PATHWAY: null
REFERENCES: null

11. RXN0-2042
   NADPH + O2 + H+ + Phenylacetyl-CoA → NADP + 2-(1,2-Epoxy-1,2-dihydrophenyl)acetyl-CoA  (cytosol)
   Note: PROTEIN_ASSOCIATION: null
PROTEIN_CLASS: 1.14.13.149
SOURCE: Curation
DGR: -121.91058
DGR_ERROR: 1
KEGG: R09838
METACYC: RXN0-2042
BIGG: null
IMO1056: null
KEGG_PATHWAY: Phenylacetate degradation I (aerobic)
METACYC_PATHWAY: null
MODELSEED_PATHWAY: null
REFERENCES: null

12. RXN0-6510
   2-(1,2-Epoxy-1,2-dihydrophenyl)acetyl-CoA → 2-Oxepin-2(3H)-ylideneacetyl-CoA  (cytosol)
   Genes: PA4980
   Note: PROTEIN_ASSOCIATION: PA4980
PROTEIN_CLASS: 5.3.3.8
SOURCE: Curation
DGR: 59.64
DGR_ERROR: 1
KEGG: R09837
METACYC: RXN0-6510
BIGG: null
IMO1056: null
KEGG_PATHWAY: Phenylacetate degradation I (aerobic)
METACYC_PATHWAY: null
MODELSEED_PATHWAY: null
REFERENCES: null

13. RXNMETA-12671
   H2O + 2-Oxepin-2(3H)-ylideneacetyl-CoA → 3-Oxo-5,6-didehydrosuberyl-CoA semialdehyde  (cytosol)
   Genes: PA4899
   Note: PROTEIN_ASSOCIATION: PA4899
PROTEIN_CLASS: 3.3.2.12
SOURCE: Curation
DGR: 4.9769897
DGR_ERROR: 1
KEGG: R09836
METACYC: RXNMETA-12671
BIGG: null
IMO1056: null
KEGG_PATHWAY: Phenylacetate degradation I (aerobic)
METACYC_PATHWAY: null
MODELSEED_PATHWAY: null
REFERENCES: null

14. RXNMETA-12672
   H2O + NADP + 3-Oxo-5,6-didehydrosuberyl-CoA semialdehyde → NADPH + 2 H+ + 3-Oxo-5,6-didehydrosuberyl-CoA  (cytosol)
   Genes: PA4899
   Note: PROTEIN_ASSOCIATION: PA4899
PROTEIN_CLASS: 1.2.1.91
SOURCE: Curation
DGR: -16.849976
DGR_ERROR: 1
KEGG: R09820
METACYC: RXNMETA-12672
BIGG: null
IMO1056: null
KEGG_PATHWAY: Phenylacetate degradation I (aerobic)
METACYC_PATHWAY: null
MODELSEED_PATHWAY: null
REFERENCES: null

15. RXN0-6512
   CoA + 3-Oxo-5,6-didehydrosuberyl-CoA → Acetyl-CoA + 2,3-Didehydroadipyl-CoA  (cytosol)
   Genes: pcaF [PA0228]
   Note: PROTEIN_ASSOCIATION: PcaF
PROTEIN_CLASS: 2.3.1.223
SOURCE: Curation
DGR: 8.610107
DGR_ERROR: 1
KEGG: R09839
METACYC: RXN0-6512
BIGG: null
IMO1056: null
KEGG_PATHWAY: Phenylacetate degradation I (aerobic)
METACYC_PATHWAY: null
MODELSEED_PATHWAY: null
REFERENCES: null

16. RXN0-6513
   H2O + 2,3-Didehydroadipyl-CoA → (3S)-3-Hydroxyadipyl-CoA  (cytosol)
   Genes: (PA0744) or (PA0745) or (PA1021) or (PA1240) or (PA1629) or (PA1748) or (PA1821) or (PA2767) or (PA2841) or (faoA [PA3014]) or (PA3426) or (PA3591) or (PA4330) or (PA4980)
   Note: PROTEIN_ASSOCIATION: PA0744 or PA0745 or PA1021 or PA1240 or PA1629 or PA1748 or PA1821 or PA2767 or PA2841 or FaoA or PA3426 or PA3591 or PA4330 or PA4980
PROTEIN_CLASS: 4.2.1.17
SOURCE: Curation
DGR: 2.1629639
DGR_ERROR: 1
KEGG: R06942
METACYC: RXN0-6513
BIGG: null
IMO1056: null
KEGG_PATHWAY: Phenylacetate degradation I (aerobic)
METACYC_PATHWAY: null
MODELSEED_PATHWAY: null
REFERENCES: null

Genes: phhC, PA2531, PA3139, hisC2, hisC1, phhA, PA4073, phhB, dadA, PA5093, PA0421, PA2557, PA4980, PA4899, pcaF, PA0744, PA0745, PA1021, PA1240, PA1629, PA1748, PA1821, PA2767, PA2841, faoA, PA3426, PA3591, PA4330

Subsystem: Phenylalanine metabolism